Biotin Metabolism (SMP0643955)

Organism: Prevotella salivae DSM 15606
Category: Metabolite Pathway / Metabolic
Propagated by homology from SMP0000785

Summary
Biotin (vitamin H or vitamin B7) is the essential cofactor of biotin-dependent carboxylases, such as pyruvate carboxylase and acetyl-CoA carboxylase. In E. coli and many organisms, pimelate thioester is derived from malonyl-ACP. The pathway starts with a malonyl-[acp] interacting with S-adenosylmethionine through a biotin synthesis protein BioC resulting in an S-adenosylhomocysteine and a malonyl-[acp] methyl ester. The latter compound is then involved in the synthesis of a 3-ketoglutaryl-[acp] methyl ester through a 3-oxoacyl-[acyl-carrier-protein] synthase. The compound 3-ketoglutaryl-[acp] methyl ester is reduced by a NADPH-mediated 3-oxoacyl-[acyl-carrier-protein] reductase resulting in a 3R-hydroxyglutaryl-[acp] methyl ester. It is then dehydrated through a (3R)-hydroxymyristoyl-[acp] dehydratase producing an enoylglutaryl-[acp] methyl ester. enoylglutaryl-[acp] methyl ester is then reduced through an NADPH mediated enoyl-acp-reductase [NADH] resulting in a glutaryl-[acp] methyl ester. Continuing, glutaryl-[acp] methyl ester interacts with a malonyl-[acp] through a 3-oxoacyl-[acp] synthase 2 resulting in a 3-ketopimeloyl [acp] methyl ester then is further reduced through an NADPH 3-oxoacyl [acp] reductase producing a 3-hydroxypimeloyl-[acp] methyl ester and then dehydrated by (3R)-hydroxymyristoyl-[acp] dehydratase to produce an enoylpimeloyl-[acp] methyl ester. The product is then reduced by an NADPH-dependent enoyl-[acp]reductase resulting in a pimeloyl-[acp] methyl ester. Reacting with water through a carboxylesterase, pimeloyl-[acp] methyl ester is converted into a pimeloyl-[acp] and a methanol. The pimeloyl-acp reacts with L-alanine through an 8-amino-7-oxononanoate synthase resulting in 8-amino-7-oxononanoate which in turn reacts with S-adenosylmethionine through a 7,8-diaminonanoate transaminase resulting in an S-adenosyl-4-methylthio-2-oxobutanoate and 7,8-diaminononanoate. The latter compound is then dephosphorylated through a dethiobiotin synthetase resulting in a dethiobiotin. This compound interacts with a sulfurated[sulfur carrier), a hydrogen ion, and an S-adenosylmethionine through a biotin synthase to produce biotin and releasing L-methionine and a 5-deoxyadenosine. Finally, biotin is then metabolized by a bifunctional protein resulting in pyrophosphate and biotinyl-5-AMP which in turn reacts with the same protein (bifunctional protein birA resulting in a biotin carboxyl carrying protein. This product then enters fatty acid biosynthesis.